KBase model GCF_000144645.1: Oxidative Phosphorylation
Organism: Thermosediminibacter oceani DSM 16646
4 reactions and 3 genes.
The model file names no subsystems; reactions are grouped by the subsystem or pathway that their identifiers have in BiGG, VMH, KEGG or MetaCyc, so a group may be only a fragment of its pathway.

1. NADH dehydrogenase (menaquinone-8 & 0 protons), EC 1.6.5.3
   NADH + H+ + Menaquinone 8 => NAD + Menaquinol 8  (cytosol)
   Genes: TOCE_RS08685

2. quinone reductase, EC 1.6.5.2, 1.6.5.3
   NADH + H+ + 2-Demethylmenaquinone 8 => NAD + 2-Demethylmenaquinol 8  (cytosol)
   Genes: TOCE_RS08685

3. lactate oxidation, EC 1.1.2.3
   L-Lactate + Ubiquinone-8 => Pyruvate + Ubiquinol-8  (cytosol)
   Genes: TOCE_RS03205 and TOCE_RS07250

4. L-Lactate dehydrogenase (menaquinone), EC 1.1.2.3
   L-Lactate + Menaquinone 8 => Pyruvate + Menaquinol 8  (cytosol)
   Genes: TOCE_RS03205 and TOCE_RS07250

Genes: TOCE_RS08685, TOCE_RS03205, TOCE_RS07250